One subsystem of Terrisporobacter.1_gf (freiburgermsu/MSCommunity), a genome-scale metabolic model of an organism or community that the file does not name: 21 reactions and 18 genes.
The model file names no subsystems; reactions are grouped by the subsystem or pathway that their identifiers have in BiGG, VMH, KEGG or MetaCyc, so a group may be only a fragment of its pathway.

- ATP + Shikimate => ADP + H+ + 3-phosphoshikimate in the cytosol. ATP:shikimate 3-phosphotransferase (EC 2.7.1.71), encoded by a039c1ac15b3f4bc5cf1db8a5f1cc0fd_1328.
- Phosphoenolpyruvate + 3-phosphoshikimate <=> Phosphate + 5-O--1-Carboxyvinyl-3-phosphoshikimate in the cytosol. Phosphoenolpyruvate:3-phosphoshikimate 5-O-(1-carboxyvinyl)-transferase (EC 2.5.1.19), encoded by a039c1ac15b3f4bc5cf1db8a5f1cc0fd_438.
- 5-O--1-Carboxyvinyl-3-phosphoshikimate => Phosphate + Chorismate in the cytosol. 5-O-(1-Carboxyvinyl)-3-phosphoshikimate phosphate-lyase (chorismate-forming) (EC 4.2.3.5), encoded by a039c1ac15b3f4bc5cf1db8a5f1cc0fd_1074.
- L-Glutamine + Chorismate => Pyruvate + L-Glutamate + H+ + Anthranilate in the cytosol. Chorismate pyruvate-lyase (amino-accepting) (EC 4.1.3.27), encoded by a039c1ac15b3f4bc5cf1db8a5f1cc0fd_3777 and a039c1ac15b3f4bc5cf1db8a5f1cc0fd_4828.
- Anthranilate + PRPP => PPi + H+ + N-5-phosphoribosyl-anthranilate in the cytosol. N-(5-Phospho-D-ribosyl)anthranilate:pyrophosphate phosphoribosyl-transferase (EC 2.4.2.18), encoded by a039c1ac15b3f4bc5cf1db8a5f1cc0fd_3320.
- N-5-phosphoribosyl-anthranilate <=> 1-(2-carboxyphenylamino)-1-deoxyribulose 5-phosphate in the cytosol. N-(5-Phospho-beta-D-ribosyl)anthranilate ketol-isomerase (EC 5.3.1.24), encoded by a039c1ac15b3f4bc5cf1db8a5f1cc0fd_4288.
- H+ + 1-(2-carboxyphenylamino)-1-deoxyribulose 5-phosphate => H2O + CO2 + Indoleglycerol phosphate in the cytosol. 1-(2-Carboxyphenylamino)-1-deoxy-D-ribulose-5-phosphate carboxy-lyase(cyclizing) (EC 4.1.1.48), encoded by a039c1ac15b3f4bc5cf1db8a5f1cc0fd_3126.
- Indoleglycerol phosphate <=> Glyceraldehyde3-phosphate + indol in the cytosol. (1S,2R)-1-C-(indol-3-yl)glycerol 3-phosphate D-glyceraldehyde-3-phosphate-lyase (EC 4.1.2.8, 4.2.1.20), encoded by a039c1ac15b3f4bc5cf1db8a5f1cc0fd_4020 and a039c1ac15b3f4bc5cf1db8a5f1cc0fd_5636.
- L-Serine + indol => H2O + L-Tryptophan in the cytosol. L-serine hydro-lyase (adding indole; L-tryptophan-forming) (EC 4.2.1.122, 4.2.1.20), encoded by a039c1ac15b3f4bc5cf1db8a5f1cc0fd_4020 and a039c1ac15b3f4bc5cf1db8a5f1cc0fd_5636.
- Chorismate => Prephenate in the cytosol. Chorismate pyruvatemutase (EC 5.4.99.5), encoded by a039c1ac15b3f4bc5cf1db8a5f1cc0fd_265.
- NAD + Prephenate => NADH + CO2 + p-hydroxyphenylpyruvate in the cytosol. Prephenate:NAD+ oxidoreductase(decarboxylating) (EC 1.3.1.12), encoded by a039c1ac15b3f4bc5cf1db8a5f1cc0fd_438 or a039c1ac15b3f4bc5cf1db8a5f1cc0fd_2672.
- NADP + Prephenate => NADPH + CO2 + p-hydroxyphenylpyruvate in the cytosol. Prephenate:NADP+ oxidoreductase(decarboxylating) (EC 1.3.1.13), encoded by a039c1ac15b3f4bc5cf1db8a5f1cc0fd_2672.
- H+ + Prephenate => H2O + CO2 + Phenylpyruvate in the cytosol. prephenate hydro-lyase (decarboxylating; phenylpyruvate-forming) (EC 4.2.1.51, 4.2.1.91), encoded by a039c1ac15b3f4bc5cf1db8a5f1cc0fd_265.
- NH3 + Chorismate => H2O + Pyruvate + H+ + Anthranilate in the cytosol. chorismate pyruvate-lyase (amino-accepting; anthranilate-forming) (EC 4.1.3.27), encoded by a039c1ac15b3f4bc5cf1db8a5f1cc0fd_3777 and a039c1ac15b3f4bc5cf1db8a5f1cc0fd_4828.
- NADP + Shikimate <=> NADPH + H+ + 3-Dehydroshikimate in the cytosol. Shikimate:NADP+ 3-oxidoreductase (EC 1.1.1.25, 1.1.1.282), encoded by a039c1ac15b3f4bc5cf1db8a5f1cc0fd_3610 or a039c1ac15b3f4bc5cf1db8a5f1cc0fd_1129.
- NAD + Shikimate <=> NADH + H+ + 3-Dehydroshikimate in the cytosol. shikimate:NAD+ 3-oxidoreductase (EC 1.1.1.-, 1.1.1.282), encoded by a039c1ac15b3f4bc5cf1db8a5f1cc0fd_3610.
- NAD + Quinate <=> NADH + H+ + 5-Dehydroquinate in the cytosol. L-quinate:NAD+ 3-oxidoreductase (EC 1.1.1.24, 1.1.1.282), encoded by a039c1ac15b3f4bc5cf1db8a5f1cc0fd_3610.
- 5-Dehydroquinate => H2O + 3-Dehydroshikimate in the cytosol. 3-Dehydroquinate hydro-lyase (EC 4.2.1.10), encoded by a039c1ac15b3f4bc5cf1db8a5f1cc0fd_5717.
- NADP + Quinate <=> NADPH + H+ + 5-Dehydroquinate in the cytosol. L-quinate:NADP+ 3-oxidoreductase (EC 1.1.1.282), encoded by a039c1ac15b3f4bc5cf1db8a5f1cc0fd_3610.
- H2O + Phosphoenolpyruvate + D-Erythrose4-phosphate => Phosphate + DAHP in the cytosol. Phosphoenolpyruvate:D-erythrose-4-phosphate C-(1-carboxyvinyl)transferase (phosphate hydrolysing, 2-carboxy-2-oxoethyl-forming) (EC 2.5.1.54, 4.1.2.15), encoded by a039c1ac15b3f4bc5cf1db8a5f1cc0fd_4760 and a039c1ac15b3f4bc5cf1db8a5f1cc0fd_803.
- DAHP => Phosphate + 5-Dehydroquinate in the cytosol. 2-Dehydro-3-deoxy-D-arabino-heptonate 7-phosphate phosphate-lyase (cyclyzing) (EC 4.2.3.4), encoded by a039c1ac15b3f4bc5cf1db8a5f1cc0fd_345.

Genes: a039c1ac15b3f4bc5cf1db8a5f1cc0fd_4020, a039c1ac15b3f4bc5cf1db8a5f1cc0fd_5636, a039c1ac15b3f4bc5cf1db8a5f1cc0fd_1328, a039c1ac15b3f4bc5cf1db8a5f1cc0fd_438, a039c1ac15b3f4bc5cf1db8a5f1cc0fd_2672, a039c1ac15b3f4bc5cf1db8a5f1cc0fd_345, a039c1ac15b3f4bc5cf1db8a5f1cc0fd_3777, a039c1ac15b3f4bc5cf1db8a5f1cc0fd_4828, a039c1ac15b3f4bc5cf1db8a5f1cc0fd_265, a039c1ac15b3f4bc5cf1db8a5f1cc0fd_3610, a039c1ac15b3f4bc5cf1db8a5f1cc0fd_1129, a039c1ac15b3f4bc5cf1db8a5f1cc0fd_1074, a039c1ac15b3f4bc5cf1db8a5f1cc0fd_4288, a039c1ac15b3f4bc5cf1db8a5f1cc0fd_3320, a039c1ac15b3f4bc5cf1db8a5f1cc0fd_5717, a039c1ac15b3f4bc5cf1db8a5f1cc0fd_4760, a039c1ac15b3f4bc5cf1db8a5f1cc0fd_803, a039c1ac15b3f4bc5cf1db8a5f1cc0fd_3126

Subsystem: Phenylalanine, tyrosine and tryptophan biosynthesis